De Novo Triacylglycerol Biosynthesis TG(a-21:0/10:0/14:0) (SMP0037868, PW038771)

Organism: Homo sapiens
Category: Metabolic

Description:
A triglyceride (TG, triacylglycerol, TAG, or triacylglyceride) is an ester derived from glycerol and three fatty acids. Triglycerides are the main constituents of body fat in humans and other animals, as well as vegetable fat. They are also present in the blood to enable the bidirectional transference of adipose fat and blood glucose from the liver, and are a major component of human skin oils. (Wikipedia) De novo biosynthesis of triglycerides is also known as the phosphatidic acid pathway, and it is mainly associated with the liver and adipose tissue. All membrane-localized enzymes are coloured dark green in the image. First, dihydroxyacetone phosphate (or glycerone phosphate) from glycolysis is used by the cytosolic enzyme glycerol-3-phosphate dehydrogenase [NAD(+)] to synthesize sn-glycerol 3-phosphate. Second, the mitochondrial outer membrane enzyme glycerol-3-phosphate acyltransferase esterifies an acyl-group to the sn-1 position of sn-glycerol 3-phosphate to form 1-acyl-sn-glycerol 3-phosphate (lysophosphatidic acid or LPA). The next three steps are localized to the endoplasmic reticulum membrane. The enzyme 1-acyl-sn-glycerol-3-phosphate acyltransferase converts LPA into phosphatidic acid (1,2-diacyl-sn-glycerol 3-phosphate) by esterifying an acyl-group to the sn-2 position of the glycerol backbone. Next, magnesium-dependent phosphatidate phosphatase catalyzes the conversion of phosphatidic acid into diacylglycerol. Last, the enzyme diacylglycerol O-acyltransferase synthesizes triacylglycerol from diacylglycerol and a fatty acyl-CoA.

Steps:
1. NADH + Dihydroxyacetone phosphate + Hydrogen Ion => NAD + Glycerol 3-phosphate; catalysed by Glycerol-3-phosphate dehydrogenase [NAD(+)], cytoplasmic (GPD1)
2. Anteisoheneicosanoyl-CoA + Glycerol 3-phosphate => Coenzyme A + LPA(a-21:0/0:0); catalysed by Glycerol-3-phosphate acyltransferase 1, mitochondrial (GPAM)
3. LPA(a-21:0/0:0) + Decanoyl-CoA => Coenzyme A + PA(a-21:0/10:0); catalysed by 1-acyl-sn-glycerol-3-phosphate acyltransferase alpha (AGPAT1)
4. Water + PA(a-21:0/10:0) => DG(a-21:0/10:0/0:0) + Phosphate; catalysed by Phosphatidate phosphatase LPIN1 (LPIN1)
5. DG(a-21:0/10:0/0:0) + Tetradecanoyl-CoA => Coenzyme A + TG(a-21:0/10:0/14:0); catalysed by Diacylglycerol O-acyltransferase 1 (DGAT1)

Linked pathways:
Glycolysis via Dihydroxyacetone phosphate

Proteins:
Glycerol-3-phosphate acyltransferase 1, mitochondrial (GPAM, Q9HCL2); Glycerol-3-phosphate dehydrogenase [NAD(+)], cytoplasmic (GPD1, P21695); 1-acyl-sn-glycerol-3-phosphate acyltransferase alpha (AGPAT1, Q99943); Diacylglycerol O-acyltransferase 1 (DGAT1, O75907); Phosphatidate phosphatase LPIN1 (LPIN1, Q14693)

Metabolites:
Anteisoheneicosanoyl-CoA; Coenzyme A; DG(a-21:0/10:0/0:0); Decanoyl-CoA; Dihydroxyacetone phosphate; Glycerol 3-phosphate; Hydrogen Ion; LPA(a-21:0/0:0); NAD; NADH; PA(a-21:0/10:0); Phosphate; TG(a-21:0/10:0/14:0); Tetradecanoyl-CoA; Water

References:
PMID 18238778, PMID 21873652, PMID 16214399, PMID 8944226, PMID 24549054, PMID 7772607, PMID 14702039, PMID 17974005